One subsystem of AGORA2 Enterobacter nov ERR2221249, a genome-scale metabolic model of Enterobacter nov ERR2221249, version 2.01: 4 reactions and 5 genes.

- 16 ATP + 8 Reduced ferredoxin + 16 H2O + 2 Nitrogen => 16 ADP + 8 Oxidized ferredoxin + 2 Hydrogen + 12 H+ + 4 Ammonium + 16 phosphate in the cytosol. Nitrogenase (EC 1.19.6.1), encoded by ERR2221249.contigs.RAST.CDS.881 or ERR2221249.contigs.RAST.CDS.880 or ERR2221249.contigs.RAST.CDS.882.
- NADH + 2 Nitric oxide + 2 O2 => H+ + NAD+ + 2 Nitrate in the cytosol. nitric oxide dioxygenase (EC 1.14.12.17), encoded by ERR2221249.contigs.RAST.CDS.5402.
- NADPH + 2 Nitric oxide + 2 O2 => H+ + NADP+ + 2 Nitrate in the cytosol. nitric oxide dioxygenase (EC 1.14.12.17), encoded by ERR2221249.contigs.RAST.CDS.5402.
- H2O + 2 H+ + (-)-Ureidoglycolate => CO2 + glyoxylate + 2 Ammonium in the cytosol. Ureidoglycolate hydrolase (EC 3.5.3.19), encoded by ERR2221249.contigs.RAST.CDS.5480.

Subsystem: Nitrogen metabolism